One subsystem of MacPyrAA_SEED_model (natJimenez/eukaryo_methods), a genome-scale metabolic model of an organism or community that the file does not name: 17 reactions and 26 genes.
The model file names no subsystems; reactions are grouped by the subsystem or pathway that their identifiers have in BiGG, VMH, KEGG or MetaCyc, so a group may be only a fragment of its pathway.

- ATP + ribose-5-phosphate -> AMP + H+ + PRPP in the cytosol_0. ATP D ribose 5 phosphate diphosphotransferase (EC 2.7.6.1), encoded by 5037289.estExt_Genemark4.C_3_t50355 or 9439341.fgenesh2_kg.5__15599__TRINITY_DN9012_c0_g1_i1 or 8878194.g12551.t1 or 9611387.fgenesh2_kg.19__8610__TRINITY_DN19494_c0_g1_i3 or 9411756.fgenesh2_kg.4__3953__TRINITY_DN22276_c0_g2_i3 or 8862642.g15470.t1.
- ribose-5-phosphate <-> D-Ribulose5-phosphate in the cytosol_0. D ribose 5 phosphate aldose ketose isomerase (EC 5.3.1.6), encoded by 9781968.fgenesh2_kg.contig_53__405__TRINITY_DN71705_c0_g1_i16 or 5055813.estExt_Genemark4.C_22_t30331 or 9803494.fgenesh2_pm.26__235 or 8868260.g19765.t1.
- ribose-5-phosphate <-> D-Ribulose5-phosphate in the nucleus_0. D ribose 5 phosphate aldose ketose isomerase n0 (EC 5.3.1.6), encoded by 9803494.fgenesh2_pm.26__235 or 8868260.g19765.t1 or 5055813.estExt_Genemark4.C_22_t30331 or 9781968.fgenesh2_kg.contig_53__405__TRINITY_DN71705_c0_g1_i16.
- NADP + 6-Phospho-D-gluconate -> NADPH + CO2 + D-Ribulose5-phosphate in the mitochondria_0. 6-Phospho-D-gluconate:NADP+ 2-oxidoreductase (decarboxylating) (EC 1.1.1.351, 1.1.1.44), encoded by 5053447.estExt_Genemark4.C_19_t10073 or 805744.CE805743_9256 or 9801203.fgenesh2_pm.12__122.
- Glyceraldehyde3-phosphate + Sedoheptulose7-phosphate <-> ribose-5-phosphate + D-Xylulose5-phosphate in the stroma_0. Sedoheptulose 7 phosphate D glyceraldehyde 3 phosphate glycolaldehyde transferase d0 (EC 2.2.1.1), encoded by 1195453.estExt_Genewise1.C_13_t10263 or 8861294.g18437.t1 or 1224188.estExt_Genewise1Plus.C_15_t10480 or 8875085.g3968.t1.
- ATP + ribose-5-phosphate -> AMP + H+ + PRPP in the stroma_0. ATP D ribose 5 phosphate diphosphotransferase d0 (EC 2.7.6.1), encoded by 8878194.g12551.t1 or 9611387.fgenesh2_kg.19__8610__TRINITY_DN19494_c0_g1_i3 or 5037289.estExt_Genemark4.C_3_t50355 or 9439341.fgenesh2_kg.5__15599__TRINITY_DN9012_c0_g1_i1 or 8862642.g15470.t1 or 9411756.fgenesh2_kg.4__3953__TRINITY_DN22276_c0_g2_i3.
- ribose-5-phosphate <-> D-Ribulose5-phosphate in the stroma_0. D ribose 5 phosphate aldose ketose isomerase d0 (EC 5.3.1.6), encoded by 9803494.fgenesh2_pm.26__235 or 8868260.g19765.t1 or 5055813.estExt_Genemark4.C_22_t30331 or 9781968.fgenesh2_kg.contig_53__405__TRINITY_DN71705_c0_g1_i16.
- D-Ribulose5-phosphate <-> D-Xylulose5-phosphate in the stroma_0. D-Ribulose-5-phosphate 3-epimerase (EC 5.1.3.1), encoded by 9799699.fgenesh2_pm.5__298 or 9809055.estExt_fgenesh2_pm.C_180016.
- Glyceraldehyde3-phosphate + 6-O-phosphonato-beta-D-fructofuranose <-> D-Xylulose5-phosphate + D-Erythrose4-phosphate in the stroma_0. beta D Fructose 6 phosphate D glyceraldehyde 3 phosphate glycolaldehyde transferase d0 (EC 2.2.1.1), encoded by 8875085.g3968.t1 or 1195453.estExt_Genewise1.C_13_t10263 or 1224188.estExt_Genewise1Plus.C_15_t10480 or 8861294.g18437.t1.
- Glyceraldehyde3-phosphate + Sedoheptulose7-phosphate <-> D-Erythrose4-phosphate + 6-O-phosphonato-beta-D-fructofuranose in the stroma_0. TRANSALDOL-RXN (EC 2.2.1.2), encoded by 5064503.estExt_Genemark4.C_33_t20421 or 8874276.g1124.t1 or 9806114.estExt_fgenesh2_pm.C_30372 or 8876418.g9441.t1.
- ATP + GLCN -> ADP + H+ + 6-Phospho-D-gluconate in the cytosol_0. ATP:D-Gluconate 6-phosphotransferase (EC 2.7.1.12), encoded by unknown gene.
- NADP + 6-Phospho-D-gluconate -> NADPH + CO2 + D-Ribulose5-phosphate in the cytosol_0. 6-Phospho-D-gluconate:NADP+ 2-oxidoreductase (decarboxylating) (EC 1.1.1.351, 1.1.1.44), encoded by 9801203.fgenesh2_pm.12__122 or 5053447.estExt_Genemark4.C_19_t10073 or 805744.CE805743_9256.
- H2O + 6-phospho-D-glucono-1-5-lactone <-> H+ + 6-Phospho-D-gluconate in the cytosol_0. 6-Phospho-D-glucono-1,5-lactone lactonohydrolase (EC 3.1.1.31), encoded by unknown gene.
- NADP + beta-D-Glucose 6-phosphate <-> NADPH + H+ + 6-phospho-D-glucono-1-5-lactone in the cytosol_0. beta-D-Glucose-6-phosphate:NADP+ 1-oxoreductase (EC 1.1.1.49), encoded by 8858898.g15144.t1 or 8870484.g5310.t1 or 8801804.MIX52857_22523_40.
- NADP + beta-D-Glucose 6-phosphate <-> NADPH + H+ + 6-phospho-D-glucono-1-5-lactone in the stroma_0. beta-D-Glucose-6-phosphate:NADP+ 1-oxoreductase (EC 1.1.1.49), encoded by 8858898.g15144.t1 or 8870484.g5310.t1 or 8801804.MIX52857_22523_40.
- H2O + 6-phospho-D-glucono-1-5-lactone <-> H+ + 6-Phospho-D-gluconate in the stroma_0. 6-Phospho-D-glucono-1,5-lactone lactonohydrolase (EC 3.1.1.31), encoded by unknown gene.
- NADP + 6-Phospho-D-gluconate -> NADPH + CO2 + D-Ribulose5-phosphate in the stroma_0. 6-Phospho-D-gluconate:NADP+ 2-oxidoreductase (decarboxylating) (EC 1.1.1.351, 1.1.1.44), encoded by 9801203.fgenesh2_pm.12__122 or 805744.CE805743_9256 or 5053447.estExt_Genemark4.C_19_t10073.

Subsystem: Pentose phosphate pathway